Path2Models BMID000000142510: Lipoic acid metabolism
Organism: Simiduia agarivorans (strain DSM 21679 / JCM 13881 / BCRC 17597 / SA1)
4 reactions and 2 genes.
The model assigns no subsystems; reactions are grouped by the KEGG pathway of their KEGG reaction, so a group may be only a fragment of its pathway. Arrows are two-way because the pipeline did not curate directions.

- 2 5'-deoxyadenosine + 2 L-methionine zwitterion + a [lipoyl-carrier protein] N6-lipoyl-L-lysine <=> 2 S-adenosyl-L-methionine + Protein N6-(octanoyl)lysine + 2 a sulfur acceptor in the intracellular. protein N6-(octanoyl)lysine:sulfur sulfurtransferase (EC 2.8.1.8), encoded by M5M_07075.
- apoprotein + octanoyl-[acyl-carrier protein] <=> Protein N6-(octanoyl)lysine + holo-[acyl-carrier protein] in the intracellular. octanoyl-[acp]:protein N6-octanoyltransferase (EC 2.3.1.181), encoded by M5M_07080.
- holo-[acyl-carrier protein] + a [lipoyl-carrier protein] N6-lipoyl-L-lysine <=> Lipoyl-[acp] + apoprotein in the intracellular. lipoyl-[acp]:protein N6-lipoyltransferase (EC 2.3.1.181), encoded by M5M_07080.
- 2 5'-deoxyadenosine + 2 L-methionine zwitterion + Lipoyl-[acp] <=> 2 S-adenosyl-L-methionine + 2 a sulfur acceptor + octanoyl-[acyl-carrier protein] in the intracellular. octanoyl-[acp]:sulfur sulfurtransferase (EC 2.8.1.8), encoded by M5M_07075.